Phenylalanine, tyrosine and tryptophan biosynthesis in Fusobacterium nucleatum subsp. nucleatum ChDC F316
Subsystem of 1307428.4 (emmamglass/PATHGENN), a genome-scale metabolic model of Fusobacterium nucleatum subsp. nucleatum ChDC F316. It holds 15 reactions and 16 genes.
The model file names no subsystems; reactions are grouped by the subsystem or pathway that their identifiers have in BiGG, VMH, KEGG or MetaCyc, so a group may be only a fragment of its pathway.
Gene identifiers with a prefix, such as fnu:FN0046, appear to be sequence matches in KEGG and can belong to other species.

1. 3-DEHYDROQUINATE-DEHYDRATASE-RXN, EC 4.2.1.10
   5-Dehydroquinate <=> 3-Dehydroshikimate + H2O  (cytosol)
   Genes: fnu:FN0046

2. Shikimate 5-Dehydrogenase, EC 1.1.1.25, 1.1.1.282
   Shikimate + NADP <=> NADPH + H+ + 3-Dehydroshikimate  (cytosol)
   Genes: fnu:FN0045 or fnu:FN0044 or ptp:RCA23_c30470

3. Dahpsyn-Rxn.N, EC 2.5.1.54, 4.1.2.15
   H2O + Phosphoenolpyruvate + D-Erythrose4-phosphate => DAHP + Phosphate  (cytosol)
   Genes: fnu:FN1562

4. (1S,2R)-1-C-(Indol-3-Yl)Glycerol 3-Phosphate D-Glyceraldehyde-3-Phosphate-Lyase, EC 4.1.2.8, 4.2.1.20
   Indoleglycerol phosphate <=> Glyceraldehyde3-phosphate + indol  (cytosol)
   Genes: fne:FSDG_01183

5. L-Serine hydro-lyase (adding indoleglycerol-phosphate), EC 4.2.1.122, 4.2.1.20
   L-Serine + indol => H2O + L-Tryptophan  (cytosol)
   Genes: fne:FSDG_01183

6. ATP:shikimate 3-phosphotransferase, EC 2.7.1.71
   ATP + Shikimate <=> ADP + H+ + 3-phosphoshikimate  (cytosol)
   Genes: fnu:FN0822

7. 3-Phosphoshikimate 1-Carboxyvinyltransferase, EC 2.5.1.19
   3-phosphoshikimate + Phosphoenolpyruvate => Phosphate + 5-O--1-Carboxyvinyl-3-phosphoshikimate  (cytosol)
   Genes: fnu:FN0933

8. Chorismate Synthase, EC 4.2.3.5
   5-O--1-Carboxyvinyl-3-phosphoshikimate => Chorismate + Phosphate  (cytosol)
   Genes: fnu:FN0934

9. ANS, EC 4.1.3.27
   L-Glutamine + Chorismate => Pyruvate + L-Glutamate + H+ + Anthranilate  (cytosol)
   Genes: bba:Bd0234 or sen:SACE_5354

10. ANPRT, EC 2.4.2.18
   Anthranilate + PRPP => N-5-phosphoribosyl-anthranilate + PPi + H+  (cytosol)
   Genes: daa:AKL17_1428

11. Chorismate Pyruvate-Lyase (Amino-Accepting; Anthranilate-Forming), EC 4.1.3.27
   NH3 + Chorismate => H2O + Pyruvate + H+ + Anthranilate  (cytosol)
   Genes: bba:Bd0234 or sen:SACE_5354

12. Chorismate Mutase, EC 5.4.99.5
   Chorismate => Prephenate  (cytosol)
   Genes: fnu:FN1487

13. Prephenate Dehydratase, EC 4.2.1.51, 4.2.1.91
   Prephenate + H+ => H2O + CO2 + Phenylpyruvate  (cytosol)
   Genes: ipo:Ilyop_1568 or bagr:BA6348_04230

14. L-arogenate:2-oxoglutarate aminotransferase, EC 2.6.1.57, 2.6.1.78
   Oxaloacetate + Pretyrosine <=> L-Aspartate + Prephenate  (cytosol)
   Genes: fne:FSDG_00057

15. L-Arogenate hydro-lyase (decarboxylating), EC 4.2.1.51, 4.2.1.91
   Pretyrosine + H+ => H2O + CO2 + L-Phenylalanine  (cytosol)
   Genes: ipo:Ilyop_1568 or bagr:BA6348_04230